Vitamin B6 metabolism in Enterococcus faecalis Merz151
Subsystem of AGORA2 Enterococcus faecalis Merz151, a genome-scale metabolic model of Enterococcus faecalis Merz151, version 2.01. It holds 3 reactions and 4 genes.

reaction | equation | compartment | EC | gene rule | PMID
4HTHRS: 4-Hydroxy-L-threonine synthase | H2O + O-Phospho-4-hydroxy-L-threonine => 4-Hydroxy-L-threonine + phosphate | cytosol | 4.2.3.1 | WOE_RS14900 | -
PERD: Erythronate 4-phosphate (4per) dehydrogenase | 4-Phospho-D-erythronate + NAD+ <=> H+ + NADH + 2-Oxo-3-hydroxy-4-phosphobutanoate | cytosol | 1.1.1.290 | 1169304.3.2558_4.peg or 1169304.3.2767_4.peg | -
PYDXK: Pyridoxal Kinase | ATP + Pyridoxal => ADP + H+ + Pyridoxal 5-phosphate | cytosol | 2.7.1.35 | 1169304.3.1831_12.peg | -